filtered-Reactions.tbl (DriesClose/Validation-PaRMMoSaHN): mitochondrial NADPH production (yeast)
Organism: an organism or community that the file does not name
7 reactions and 1 gene.

reaction | equation | compartment | EC | gene rule | PMID
rxn00077_c0: ATP:NAD+ 2'-phosphotransferase | ATP + NAD => H+ + ADP + NADP | cytosol | 2.7.1.23 | NOEMGP_07460 | -
rxn00078_c0: ATP:NADH 2'-phosphotransferase | ATP + NADH => H+ + ADP + NADPH | cytosol | 2.7.1.86, 2.7.1.96 | NOEMGP_07460 | -
rxn10056_c0: NAD kinase (GTP) | NAD + GTP => H+ + NADP + GDP | cytosol | 2.7.1.23 | NOEMGP_07460 | -
rxn10057_c0: NAD kinase (dATP) | NAD + dATP => H+ + NADP + dADP | cytosol | 2.7.1.23 | NOEMGP_07460 | -
rxn10058_c0: NAD kinase (dGTP) | NAD + dGTP => H+ + NADP + dGDP | cytosol | 2.7.1.23 | NOEMGP_07460 | -
rxn10059_c0: NAD kinase (dCTP) | NAD + dCTP => H+ + NADP + dCDP | cytosol | 2.7.1.23 | NOEMGP_07460 | -
rxn10060_c0: NAD kinase (dTTP) | NAD + TTP => H+ + NADP + dTDP | cytosol | 2.7.1.23 | NOEMGP_07460 | -